Pathway: Ribosome biogenesis in eukaryotes - Vibrio cholerae O1 El Tor N16961
KEGG pathway vch03008
Organism: Vibrio cholerae O1 El Tor N16961 (Prokaryotes > Bacteria > other Gammaproteobacteria > Vibrio)
Derived from the reference map by orthology, which does not show that the pathway is active here.
Class: Genetic Information Processing > Translation

Ribosomes are the cellular factories responsible for making proteins. In eukaryotes, ribosome biogenesis involves the production and correct assembly of four rRNAs and about 80 ribosomal proteins. It requires hundreds of factors not present in the mature particle. In the absence of these proteins, ribosome biogenesis is stalled and cell growth is terminated even under optimal growth conditions. The primary pre-rRNA transcript is assembled into the 90S pre-ribosome, which contains both 40S and 60S assembly factors. Within this complex, the pre-rRNA is cleaved. pre-60S ribosomes are subjected to several sequential processing steps in the nucleoplasm involving numerous assembly intermediates before it is exported to the cytoplasm and matured into the 60S ribosomal subunit. The pre-40S ribosome is matured to the small ribosomal subunit in the cytoplasm by cleavage.

## Genes
- VC_2461: ribonuclease III [K03685; EC 3.1.26.3]
- VC_0341: oligoribonuclease [K13288; EC 3.1.-.-]
